Pyruvate metabolism - Aliivibrio fischeri ES114
KEGG pathway vfi00620
Organism: Aliivibrio fischeri ES114 (Prokaryotes > Bacteria > other Gammaproteobacteria > Aliivibrio)
Projected from a reference pathway through KEGG orthologs, so not all of it need apply to this organism.
Class: Metabolism > Carbohydrate metabolism

[Pyruvate oxidation, pyruvate => acetyl-CoA (module M00307, complete in this genome)]
Step 1: Pyruvate + Thiamin diphosphate => 2-(alpha-Hydroxyethyl)thiamine diphosphate. Pyruvate + Thiamin diphosphate <=> 2-(alpha-Hydroxyethyl)thiamine diphosphate + CO2 (R00014, EC 1.2.4.1). Catalysed by pyruvate dehydrogenase E1 component: aceE (VF_2181).
Step 2: 2-(alpha-Hydroxyethyl)thiamine diphosphate + Enzyme N6-(lipoyl)lysine <=> [Dihydrolipoyllysine-residue acetyltransferase] S-acetyldihydrolipoyllysine + Thiamin diphosphate (R03270, EC 1.2.4.1). Catalysed by pyruvate dehydrogenase E1 component: aceE.
Step 3: [Dihydrolipoyllysine-residue acetyltransferase] S-acetyldihydrolipoyllysine <=> Acetyl-CoA + Enzyme N6-(dihydrolipoyl)lysine. Acetyl-CoA + Enzyme N6-(dihydrolipoyl)lysine <=> CoA + [Dihydrolipoyllysine-residue acetyltransferase] S-acetyldihydrolipoyllysine (R02569, EC 2.3.1.12). Catalysed by pyruvate dehydrogenase E2 component (dihydrolipoyllysine-residue acetyltransferase): aceF (VF_2179).
Alternative to steps 1-3: Pyruvate => Acetyl-CoA. Pyruvate + CoA + NAD+ <=> Acetyl-CoA + CO2 + NADH + H+ (R00209, EC 1.2.1.104). Catalysed by pyruvate dehydrogenase E1 component: aceE; dihydrolipoyl dehydrogenase: lpd (VF_2178), VF_2301; pyruvate dehydrogenase E2 component (dihydrolipoyllysine-residue acetyltransferase): aceF.
Step 4: Enzyme N6-(dihydrolipoyl)lysine <=> Enzyme N6-(lipoyl)lysine. Enzyme N6-(dihydrolipoyl)lysine + NAD+ <=> Enzyme N6-(lipoyl)lysine + NADH + H+ (R07618, EC 1.8.1.4). Catalysed by dihydrolipoyl dehydrogenase: lpd, VF_2301.

[Phosphate acetyltransferase-acetate kinase pathway, acetyl-CoA => acetate (module M00579, complete in this genome)]
Step 1: Acetyl-CoA <=> Acetyl phosphate. Acetyl-CoA + Orthophosphate <=> CoA + Acetyl phosphate (R00230, EC 2.3.1.8). Catalysed by phosphate acetyltransferase: pta (VF_0836).
Step 2: Acetyl phosphate <=> Acetate. ATP + Acetate <=> ADP + Acetyl phosphate (R00315, EC 2.7.2.1). Catalysed by acetate kinase: ackA (VF_0837), ackA2 (VF_A0794).

[CAM (Crassulacean acid metabolism), dark (module M00168, complete in this genome)]
Step 1: Phosphoenolpyruvate + CO2 => Oxaloacetate. Orthophosphate + Oxaloacetate <=> H2O + Phosphoenolpyruvate + CO2 (R00345, EC 4.1.1.31). Catalysed by phosphoenolpyruvate carboxylase: ppc (VF_2308).
Step 2: Oxaloacetate <=> (S)-Malate. (S)-Malate + NAD+ <=> Oxaloacetate + NADH + H+ (R00342, EC 1.1.1.37). Catalysed by malate dehydrogenase: mdh (VF_0276).

[Further reactions]
(S)-Malate <=> Pyruvate + CO2. (S)-Malate + NADP+ <=> Pyruvate + CO2 + NADPH + H+ (R00216, EC 1.1.1.40). Catalysed by malate dehydrogenase (oxaloacetate-decarboxylating)(NADP+): maeB (VF_2272).
Pyruvate <=> Phosphoenolpyruvate. ATP + Pyruvate + H2O <=> AMP + Phosphoenolpyruvate + Orthophosphate (R00199, EC 2.7.9.2). Catalysed by pyruvate, water dikinase: VF_1242.
Phosphoenolpyruvate => Pyruvate. ATP + Pyruvate <=> ADP + Phosphoenolpyruvate (R00200, EC 2.7.1.40). Catalysed by pyruvate kinase: pykF (VF_2258), pykA (VF_A0494).
Acetyl phosphate => Acetate. Acetyl phosphate + H2O <=> Acetate + Orthophosphate (R00317, EC 3.6.1.7). Catalysed by acylphosphatase: VF_1502.
Acetyl-CoA + Formate <=> Pyruvate. Acetyl-CoA + Formate <=> CoA + Pyruvate (R00212, EC 2.3.1.54). Catalysed by formate C-acetyltransferase: pflB (VF_1590), VF_A0142.
Acetate <=> Acetyl adenylate. ATP + Acetate <=> Diphosphate + Acetyl adenylate (R00316, EC 6.2.1.1). Catalysed by acetyl-CoA synthetase: acs (VF_2383).
Acetyl adenylate <=> Acetyl-CoA. Acetyl adenylate + CoA <=> AMP + Acetyl-CoA (R00236, EC 6.2.1.1). Catalysed by acetyl-CoA synthetase: acs.
Acetyl-CoA => (S)-Malate. (S)-Malate + CoA <=> Acetyl-CoA + H2O + Glyoxylate (R00472, EC 2.3.3.9). Catalysed by malate synthase: aceB (VF_1973).
(S)-Malate <=> Pyruvate. (S)-Malate + NAD+ <=> Pyruvate + CO2 + NADH + H+ (R00214, EC 1.1.1.38). Catalysed by malate dehydrogenase (oxaloacetate-decarboxylating): maeA (VF_1558).
Acetyl-CoA => Malonyl-CoA. ATP + Acetyl-CoA + HCO3- <=> ADP + Orthophosphate + Malonyl-CoA (R00742, EC 6.4.1.2). Catalysed by acetyl-CoA carboxylase, biotin carboxylase subunit: accC (VF_2387); acetyl-CoA carboxylase carboxyl transferase subunit alpha: accA (VF_1946); acetyl-CoA carboxylase carboxyl transferase subunit beta: accD (VF_1695); acetyl-CoA carboxylase biotin carboxyl carrier protein: accB (VF_2386).
Acetyl-CoA => alpha-Isopropylmalate. alpha-Isopropylmalate + CoA <=> Acetyl-CoA + 3-Methyl-2-oxobutanoic acid + H2O (R01213, EC 2.3.3.13). Catalysed by 2-isopropylmalate synthase: leuA (VF_0295).
(R)-Lactate <=> Pyruvate. (R)-Lactate + NAD+ <=> Pyruvate + NADH + H+ (R00704, EC 1.1.1.28). Catalysed by D-lactate dehydrogenase: ldhA (VF_1055).
Oxaloacetate <=> Phosphoenolpyruvate. ATP + Oxaloacetate <=> ADP + Phosphoenolpyruvate + CO2 (R00341, EC 4.1.1.49). Catalysed by phosphoenolpyruvate carboxykinase (ATP): pck (VF_2478).
Phosphoenolpyruvate => Pyruvate. Nucleoside triphosphate + Pyruvate <=> NDP + Phosphoenolpyruvate (R02320, EC 2.7.1.40). Catalysed by pyruvate kinase: pykF, pykA.
Oxaloacetate => Pyruvate. Oxaloacetate + 2 Sodium cation <=> Pyruvate + CO2 + 2 Sodium cation (R12212, EC 7.2.4.2). Catalysed by oxaloacetate decarboxylase (Na+ extruding) subunit alpha: oadA (VF_0539); oxaloacetate decarboxylase (Na+ extruding) subunit gamma: oadC (VF_2592); carboxybiotin decarboxylase: oadB (VF_0540).
(S)-Malate <=> Fumarate. (S)-Malate <=> Fumarate + H2O (R01082, EC 4.2.1.2). Catalysed by fumarate hydratase, class I: fumB (VF_1180); fumarate hydratase E: yggD (VF_A0063).
Fumarate => Succinate. Quinone + Succinate <=> Hydroquinone + Fumarate (R02164, EC 1.3.5.1). Catalysed by succinate dehydrogenase flavoprotein subunit: frdA (VF_2334); succinate dehydrogenase iron-sulfur subunit: frdB (VF_2335); succinate dehydrogenase subunit C: frdC (VF_2336); succinate dehydrogenase subunit D: frdD (VF_2337).
Acetaldehyde <=> Acetyl-CoA. Acetaldehyde + CoA + NAD+ <=> Acetyl-CoA + NADH + H+ (R00228, EC 1.2.1.10). Catalysed by acetaldehyde dehydrogenase / alcohol dehydrogenase: adhE (VF_0918).
Ethanol <=> Acetaldehyde. Ethanol + NAD+ <=> Acetaldehyde + NADH + H+ (R00754, EC 1.1.1.1). Catalysed by S-(hydroxymethyl)glutathione dehydrogenase / alcohol dehydrogenase: frmA (VF_0645), VF_0648; acetaldehyde dehydrogenase / alcohol dehydrogenase: adhE; alcohol dehydrogenase: yiaY (VF_1188).
(R)-S-Lactoylglutathione => (R)-Lactate. (R)-S-Lactoylglutathione + H2O <=> Glutathione + (R)-Lactate (R01736, EC 3.1.2.6). Catalysed by hydroxyacylglutathione hydrolase: ycbL (VF_1194), VF_1938.
(R)-S-Lactoylglutathione <=> Methylglyoxal. (R)-S-Lactoylglutathione <=> Glutathione + Methylglyoxal (R02530, EC 4.4.1.5). Catalysed by lactoylglutathione lyase: gloA (VF_0928), VF_1212, VF_A0119.

[Modules complete in this genome]
Phosphate acetyltransferase-acetate kinase pathway, acetyl-CoA => acetate (M00579)
CAM (Crassulacean acid metabolism), dark (M00168)
Pyruvate oxidation, pyruvate => acetyl-CoA (M00307)
